A KEGG organism pathway
Organism: Calothrix sp. PCC 7507 (Prokaryotes > Bacteria > Cyanobacteriota > Calothrix)
Derived from the reference map by orthology, which does not show that the pathway is active here.

[Reaction sequence 1]
1) Oxaloacetate + Acetyl-CoA <=> Citrate. Citrate + CoA <=> Acetyl-CoA + H2O + Oxaloacetate (R00351, EC 2.3.3.5). Catalysed by 2-methylcitrate synthase: Cal7507_2382.
2) Citrate <=> Isocitrate. Citrate <=> cis-Aconitate + H2O (R01325, EC 4.2.1.3). Catalysed by aconitate hydratase 2 / 2-methylisocitrate dehydratase: Cal7507_4078. Then: Isocitrate <=> cis-Aconitate + H2O (R01900, EC 4.2.1.3). Catalysed by aconitate hydratase 2 / 2-methylisocitrate dehydratase: Cal7507_4078. Alternatively: Citrate <=> Isocitrate (R01324, EC 4.2.1.3). Catalysed by aconitate hydratase 2 / 2-methylisocitrate dehydratase: Cal7507_4078.
3) Isocitrate => 2-Oxoglutarate. Isocitrate + NADP+ <=> Oxalosuccinate + NADPH + H+ (R01899, EC 1.1.1.42). Catalysed by isocitrate dehydrogenase: Cal7507_6116. Then: Oxalosuccinate <=> 2-Oxoglutarate + CO2 (R00268, EC 1.1.1.42). Catalysed by isocitrate dehydrogenase: Cal7507_6116. Alternatively: Isocitrate + NADP+ <=> 2-Oxoglutarate + CO2 + NADPH + H+ (R00267, EC 1.1.1.42). Catalysed by isocitrate dehydrogenase: Cal7507_6116.

[Reaction sequence 2 (genes listed for only part of it)]
1) Acetyl-CoA + Oxaloacetate <=> Citrate. Reaction R00351 (Cal7507_2382), as in step 1 of reaction sequence 1.
2) Citrate <=> Isocitrate. Reaction R01325 (Cal7507_4078), as in step 2 of reaction sequence 1. Then: Reaction R01900 (Cal7507_4078), as in step 2 of reaction sequence 1. Alternatively: Reaction R01324 (Cal7507_4078), as in step 2 of reaction sequence 1.
3) Isocitrate => 2-Oxoglutarate. Reaction R01899 (Cal7507_6116), as in step 3 of reaction sequence 1. Then: Reaction R00268 (Cal7507_6116), as in step 3 of reaction sequence 1. Alternatively: Reaction R00267 (Cal7507_6116), as in step 3 of reaction sequence 1.
4) 2-Oxoglutarate + Enzyme N6-(lipoyl)lysine => [Dihydrolipoyllysine-residue succinyltransferase] S-succinyldihydrolipoyllysine. Reaction R00621 then R03316 or R01700. No gene is listed for this step.
5) [Dihydrolipoyllysine-residue succinyltransferase] S-succinyldihydrolipoyllysine <=> Succinyl-CoA + Enzyme N6-(dihydrolipoyl)lysine. Reaction R02570. No gene is listed for this step.
6) Enzyme N6-(dihydrolipoyl)lysine <=> Enzyme N6-(lipoyl)lysine. Enzyme N6-(dihydrolipoyl)lysine + NAD+ <=> Enzyme N6-(lipoyl)lysine + NADH + H+ (R07618, EC 1.8.1.4). Catalysed by dihydrolipoyl dehydrogenase: Cal7507_5463.
7) Succinyl-CoA <=> Succinate. ATP + Succinate + CoA <=> ADP + Orthophosphate + Succinyl-CoA (R00405, EC 6.2.1.5). Catalysed by succinyl-CoA synthetase alpha subunit: Cal7507_2577; succinyl-CoA synthetase beta subunit: Cal7507_2576.
8) Succinate <=> Fumarate. Quinone + Succinate <=> Hydroquinone + Fumarate (R02164, EC 1.3.5.1). Catalysed by succinate dehydrogenase flavoprotein subunit: Cal7507_2832; succinate dehydrogenase cytochrome b subunit: Cal7507_5115.
9) Fumarate <=> (S)-Malate. Reaction R01082. No gene is listed for this step.
10) (S)-Malate <=> Oxaloacetate. (S)-Malate + NAD+ <=> Oxaloacetate + NADH + H+ (R00342, EC 1.1.1.37). Catalysed by malate dehydrogenase: Cal7507_2202.

[Compounds on the reference map, across all species]
Pyruvate; Acetyl-CoA; 2-Oxoglutarate; Oxaloacetate; Succinate; Thiamin diphosphate; Phosphoenolpyruvate; Succinyl-CoA; Fumarate; (S)-Malate; Citrate; Isocitrate; cis-Aconitate; 2-(alpha-Hydroxyethyl)thiamine diphosphate; Oxalosuccinate; 3-Carboxy-1-hydroxypropyl-ThPP; Enzyme N6-(lipoyl)lysine; Enzyme N6-(dihydrolipoyl)lysine; [Dihydrolipoyllysine-residue succinyltransferase] S-succinyldihydrolipoyllysine; [Dihydrolipoyllysine-residue acetyltransferase] S-acetyldihydrolipoyllysine

The pathway described above: Citrate cycle (TCA cycle) - Calothrix sp. PCC 7507
KEGG pathway calo00020
Class: Metabolism > Carbohydrate metabolism

The citrate cycle (TCA cycle, Krebs cycle) is an important aerobic pathway for the final steps of the oxidation of carbohydrates and fatty acids. The cycle starts with acetyl-CoA, the activated form of acetate, derived from glycolysis and pyruvate oxidation for carbohydrates and from beta oxidation of fatty acids. The two-carbon acetyl group in acetyl-CoA is transferred to the four-carbon compound of oxaloacetate to form the six-carbon compound of citrate. In a series of reactions two carbons in citrate are oxidized to CO2 and the reaction pathway supplies NADH for use in the oxidative phosphorylation and other metabolic processes. The pathway also supplies important precursor metabolites including 2-oxoglutarate. At the end of the cycle the remaining four-carbon part is transformed back to oxaloacetate. According to the genome sequence data, many organisms seem to lack genes for the full cycle, but contain genes for specific segments.

[Modules complete in this genome]
* Citrate cycle, first carbon oxidation, oxaloacetate => 2-oxoglutarate (M00010)
* Pyruvate oxidation, pyruvate => acetyl-CoA (M00307)

[Related pathways]
* Glycolysis / Gluconeogenesis; Ascorbate and aldarate metabolism; Fatty acid biosynthesis; Fatty acid degradation; Oxidative phosphorylation; Arginine biosynthesis; Alanine, aspartate and glutamate metabolism; Valine, leucine and isoleucine degradation; Tyrosine metabolism; D-Amino acid metabolism; Glyoxylate and dicarboxylate metabolism
